Penicillin and cephalosporin biosynthesis in Pseudomonas syringae pv. syringae (strain B728a)
Subsystem of Path2Models BMID000000140714, a genome-scale metabolic model of Pseudomonas syringae pv. syringae (strain B728a). It holds 2 reactions and 4 genes.
The model assigns no subsystems; reactions are grouped by the KEGG pathway of their KEGG reaction, so a group may be only a fragment of its pathway. Arrows are two-way because the pipeline did not curate directions.

1. Penicillin amidohydrolase, EC 3.5.1.11
   H2O + penicillin <-> 6-aminopenicillanic acid zwitterion + fatty acid anion  (intracellular)
   Genes: Psyr_4858 or MetaCyc_GJ94_3931_MONOMER or MetaCyc_GJ94_4933_MONOMER

2. Penicillin hydrolase, EC 3.5.2.6
   H2O + penicillin <-> penicilloic acid  (intracellular)
   Genes: Psyr_3364

Genes: Psyr_4858, MetaCyc_GJ94_3931_MONOMER, MetaCyc_GJ94_4933_MONOMER, Psyr_3364